Furfural degradation in Acidiphilium multivorum (strain DSM 11245 / JCM 8867 / AIU301)
Subsystem of Path2Models BMID000000140579, a genome-scale metabolic model of Acidiphilium multivorum (strain DSM 11245 / JCM 8867 / AIU301). It holds 3 reactions and 5 genes.
The model assigns no subsystems; reactions are grouped by the KEGG pathway of their KEGG reaction, so a group may be only a fragment of its pathway. Arrows are two-way because the pipeline did not curate directions.

1. 2-Furoate:CoA ligase (AMP-forming) (MNXR9745_i), EC 6.2.1.31
   diphosphate(3-) + AMP + 2-furoyl-CoA(4-) ⇌ CoA + ATP + 2-furoate  (intracellular)
   Genes: ACMV_11980
   KEGG R02986

2. 2-Furoyl-CoA:(acceptor) 5-oxidoreductase (hydroxylating) (MNXR56685_i), EC 1.3.99.8
   H2O + 2-furoyl-CoA(4-) + an oxidized electron acceptor ⇌ H(+) + AH2 + 5-hydroxy-2-furoyl-CoA(5-)  (intracellular)
   Genes: ACMV_11990 or ACMV_12000 or ACMV_12010
   KEGG R02987

3. 2-Oxoglutaryl-CoA + H2O <=> 2-Oxoglutarate + CoA (R10210_i)
   kegg_C20447 + H2O ⇌ 2-oxoglutarate + CoA  (intracellular)
   Genes: ACMV_11970
   KEGG R10210